Lactobacillus mali KCTC 3596 = DSM 20444 (Tjmoutinho/Lactobacillus): Streptomycin biosynthesis
Organism: Liquorilactobacillus mali KCTC 3596 = DSM 20444
6 reactions and 7 genes.
The model file names no subsystems; reactions are grouped by the subsystem or pathway that their identifiers have in BiGG, VMH, KEGG or MetaCyc, so a group may be only a fragment of its pathway.

1. dTDP-4-dehydro-6-deoxy-D-glucose 3,5-epimerase, EC 5.1.3.13
   dTDP-4-oxo-6-deoxy-D-glucose <-> dTDP-4-oxo-L-rhamnose  (cytosol)
   Genes: 1046596_._4_._peg_._2627

2. dTDP-6-deoxy-L-mannose:NADP+ 4-oxidoreductase, EC 1.1.1.133
   NADP + dTDP-rhamnose <-> NADPH + H+ + dTDP-4-oxo-L-rhamnose  (cytosol)
   Genes: 1046596_._4_._peg_._285 or 1046596_._4_._peg_._285

3. dTTP:alpha-D-glucose-1-phosphate thymidylyltransferase, EC 2.7.7.24
   Glucose-1-phosphate + TTP <-> PPi + dTDPglucose  (cytosol)
   Genes: 1046596_._4_._peg_._2626

4. 1D-myo-Inositol 3-phosphate phosphohydrolase, EC 3.1.3.25
   H2O + Inositol 3-phosphate -> Phosphate + L-Inositol  (cytosol)
   Genes: 1046596_._4_._peg_._885

5. ATP:streptomycin 6-phosphotransferase, EC 2.7.1.72
   ATP + Streptomycin <-> ADP + Streptomycin 6-phosphate  (cytosol)
   Genes: 1046596_._4_._peg_._1363 or 1046596_._4_._peg_._2274

6. ATP:D-glucose 6-phosphotransferase, EC 2.7.1.1, 2.7.1.2
   ATP + D-Glucose <-> ADP + H+ + D-glucose-6-phosphate  (cytosol)
   Genes: 1046596_._4_._peg_._1007